One subsystem of blankName (QuantitativeBiology/ai-hackathon-humangem), a genome-scale metabolic model of Homo sapiens: 158 reactions and 110 genes.

- benzo[a]pyrene + H+ + NADPH + O2 → benzo[a]pyrene-9,10-oxide + H2O + NADP+ in the cytosol. Benzpyrene, NADPH:oxygen oxidoreductase (RH-hydroxylating or -epoxidizing) (EC 1.14.14.1), encoded by CYP3A43 or CYP3A5 or CYP2C18 or CYP1B1 or CYP2C9 or CYP2C8 or CYP1A1 or CYP3A4 or CYP3A7 or CYP2C19. KEGG R07079; MetaNetX MNXR110787.
- benzo[a]pyrene-9,10-oxide → 9-hydroxybenzo[a]pyrene in the cytosol. MAR06997, no gene assigned. KEGG R07086; MetaNetX MNXR110794.
- 9-hydroxybenzo[a]pyrene + H+ + NADPH + O2 → 9-hydroxybenzo[a]pyrene-4,5-oxide + H2O + NADP+ in the cytosol. 9-hydroxybenzo[a]pyrene, NADPH:oxygen oxidoreductase (RH-hydroxylating or -epoxidizing) (EC 1.14.14.1), encoded by CYP3A43 or CYP3A5 or CYP2C18 or CYP1B1 or CYP2C9 or CYP2C8 or CYP1A1 or CYP3A4 or CYP3A7 or CYP2C19. KEGG R07087; MetaNetX MNXR110795.
- benzo[a]pyrene-9,10-oxide + H2O → 2 H+ + Benzo[A]Pyrene-9,10-Diol in the cytosol. Microsomal Epoxide Hydrolase (EC 3.3.2.9), encoded by EPHX2. MetaNetX MNXR104051.
- benzo[a]pyrene + H+ + NADPH + O2 → benzo[a]pyrene-7,8-oxide + H2O + NADP+ in the cytosol. Benzpyrene,NADPH:oxygen oxidoreductase (RH-hydroxylating or -epoxidizing) (EC 1.14.14.1), encoded by CYP3A43 or CYP3A5 or CYP2C18 or CYP1B1 or CYP2C9 or CYP2C8 or CYP1A1 or CYP3A4 or CYP3A7 or CYP2C19. KEGG R07080; MetaNetX MNXR110788.
- benzo[a]pyrene-7,8-oxide + H2O ⇌ benzo[a]pyrene-7,8-diol in the cytosol. benzo[a]pyrene-7,8-oxide hydrolase (EC 3.3.2.9), encoded by EPHX1. KEGG R07082; MetaNetX MNXR110790.
- benzo[a]pyrene-7,8-diol + GSH + H+ → 7,8-dihydro-7-hydroxy-8-S-glutathionyl-benzo[a]pyrene + H2O in the cytosol. 7,8-dihydro-7-hydroxy-8-S-glutathionyl-benzo[a]pyrene hydrolase (EC 2.5.1.18), encoded by MGST1 or GSTO2 or GSTP1 or MGST2 or GSTM1 or GSTM5 or GSTM3 or MGST3 or GSTO1 or GSTM4 or GSTA4 or GSTA3 or GSTA5 or GSTK1 or GSTM2 or GSTA1 or GSTA2. KEGG R07084; MetaNetX MNXR110792.
- benzo[a]pyrene-7,8-diol + H+ + NADPH + O2 → benzo[a]pyrene-7,8-dihydrodiol-9,10-oxide + H2O + NADP+ in the cytosol. benzo[a]pyrene-7,8-diol, NADPH:oxygen oxidoreductase (RH-hydroxylating or -epoxidizing) (EC 1.14.14.1), encoded by CYP3A43 or CYP3A5 or CYP2C18 or CYP1B1 or CYP2C9 or CYP2C8 or CYP1A1 or CYP3A4 or CYP3A7 or CYP2C19. KEGG R07085; MetaNetX MNXR110793.
- benzo[a]pyrene + H+ + NADPH + O2 → benzo[a]pyrene-4,5-oxide + H2O + NADP+ in the cytosol. benzpyrene,NADPH:oxygen oxidoreductase (RH-hydroxylating or -epoxidizing) (EC 1.14.14.1), encoded by CYP3A43 or CYP3A5 or CYP2C18 or CYP1B1 or CYP2C9 or CYP2C8 or CYP1A1 or CYP3A4 or CYP3A7 or CYP2C19. KEGG R07081; MetaNetX MNXR110789.
- 4,5-dihydro-4-hydroxy-5-S-glutathionyl-benzo[a]pyrene ⇌ benzo[a]pyrene-4,5-oxide + GSH + H+ in the cytosol. 4,5-dihydro-4-hydroxy-5-S-glutathionyl-benzo[a]pyrene glutathione-lyase (epoxide-forming) (EC 2.5.1.18), encoded by MGST1 or GSTO2 or GSTP1 or MGST2 or GSTM1 or GSTM5 or GSTM3 or MGST3 or GSTO1 or GSTM4 or GSTA4 or GSTA3 or GSTA5 or GSTK1 or GSTM2 or GSTA1 or GSTA2. KEGG R07083; MetaNetX MNXR110791.
- benzo[a]pyrene-4,5-oxide + H2O → 2 H+ + Benzo[A]Pyrene-4,5-Diol in the cytosol. Microsomal Epoxide Hydrolase (EC 3.3.2.9), encoded by EPHX2. MetaNetX MNXR104050.
- (1R,2S)-naphthalene 1,2-oxide + GSH → (1R)-hydroxy-(2R)-glutathionyl-1,2-dihydronaphthalene + H+ in the cytosol. (1R)-hydroxy-(2R)-glutathionyl-1,2-dihydronaphthalene glutathione-lyase (epoxide-forming) (EC 2.5.1.18), encoded by MGST1 or GSTO2 or GSTP1 or MGST2 or GSTM1 or GSTM5 or GSTM3 or MGST3 or GSTO1 or GSTM4 or GSTA4 or GSTA3 or GSTA5 or GSTK1 or GSTM2 or GSTA1 or GSTA2. KEGG R07002; MetaNetX MNXR110715.
- (1S,2R)-naphthalene 1,2-oxide + GSH → (1S)-hydroxy-(2S)-glutathionyl-1,2-dihydronaphthalene + H+ in the cytosol. (1S)-hydroxy-(2S)-glutathionyl-1,2-dihydronaphthalene glutathione-lyase (epoxide-forming) (EC 2.5.1.18), encoded by MGST1 or GSTO2 or GSTP1 or MGST2 or GSTM1 or GSTM5 or GSTM3 or MGST3 or GSTO1 or GSTM4 or GSTA4 or GSTA3 or GSTA5 or GSTK1 or GSTM2 or GSTA1 or GSTA2. KEGG R07004; MetaNetX MNXR110717.
- aflatoxin B1-exo-8,9-epoxide + GSH + H+ → aflatoxin B1-exo-8,9-epoxide-GSH in the cytosol. glutathione-S-transferase (EC 2.5.1.18), encoded by MGST1 or GSTO2 or GSTP1 or MGST2 or GSTM1 or GSTM5 or GSTM3 or MGST3 or GSTO1 or GSTM4 or GSTA4 or GSTA3 or GSTA5 or GSTK1 or GSTM2 or GSTA1 or GSTA2. KEGG R09409; MetaNetX MNXR112833.
- GSH + trichloroethene → hydrochloride + S-(1,2-dichlorovinyl)glutathione in the cytosol. trichloroethene:glutathione S-(1,2-dichlorovinyl)transferase (EC 2.5.1.18), encoded by MGST1 or GSTO2 or GSTP1 or MGST2 or GSTM1 or GSTM5 or GSTM3 or MGST3 or GSTO1 or GSTM4 or GSTA4 or GSTA3 or GSTA5 or GSTK1 or GSTM2 or GSTA1 or GSTA2. KEGG R07100; MetaNetX MNXR110808.
- bromobenzene-3,4-oxide + GSH + H+ → 3,4-dihydro-3-hydroxy-4-S-glutathionyl bromobenzene in the cytosol. 3,4-dihydro-3-hydroxy-4-S-glutathionyl bromobenzene glutathione-lyase (epoxide-forming) (EC 2.5.1.18), encoded by MGST1 or GSTO2 or GSTP1 or MGST2 or GSTM1 or GSTM5 or GSTM3 or MGST3 or GSTO1 or GSTM4 or GSTA4 or GSTA3 or GSTA5 or GSTK1 or GSTM2 or GSTA1 or GSTA2. KEGG R07069; MetaNetX MNXR110777.
- bromobenzene-2,3-oxide + GSH + H+ → 2,3-dihydro-2-S-glutathionyl-3-hydroxy bromobenzene in the cytosol. 2,3-dihydro-2-S-glutathionyl-3-hydroxy bromobenzene glutathione-lyase (epoxide-forming) (EC 2.5.1.18), encoded by MGST1 or GSTO2 or GSTP1 or MGST2 or GSTM1 or GSTM5 or GSTM3 or MGST3 or GSTO1 or GSTM4 or GSTA4 or GSTA3 or GSTA5 or GSTK1 or GSTM2 or GSTA1 or GSTA2. KEGG R07070; MetaNetX MNXR110778.
- 1-nitronaphthalene-5,6-oxide + GSH + H+ → 1-nitro-5-hydroxy-6-glutathionyl-5,6-dihydronaphthalene in the cytosol. 1-nitro-5-hydroxy-6-glutathionyl-5,6-dihydronaphthalene glutathione-lyase (epoxide-forming) (EC 2.5.1.18), encoded by MGST1 or GSTO2 or GSTP1 or MGST2 or GSTM1 or GSTM5 or GSTM3 or MGST3 or GSTO1 or GSTM4 or GSTA4 or GSTA3 or GSTA5 or GSTK1 or GSTM2 or GSTA1 or GSTA2. KEGG R07025; MetaNetX MNXR110737.
- 1-nitronaphthalene-5,6-oxide + GSH + H+ → 1-nitro-5-glutathionyl-6-hydroxy-5,6-dihydronaphthalene in the cytosol. 1-nitro-5-glutathionyl-6-hydroxy-5,6-dihydronaphthalene glutathione-lyase (epoxide-forming) (EC 2.5.1.18), encoded by MGST1 or GSTO2 or GSTP1 or MGST2 or GSTM1 or GSTM5 or GSTM3 or MGST3 or GSTO1 or GSTM4 or GSTA4 or GSTA3 or GSTA5 or GSTK1 or GSTM2 or GSTA1 or GSTA2. KEGG R07026; MetaNetX MNXR110738.
- 1-nitronaphthalene-7,8-oxide + GSH + H+ → 1-nitro-7-hydroxy-8-glutathionyl-7,8-dihydronaphthalene in the cytosol. 1-nitro-7-hydroxy-8-glutathionyl-7,8-dihydronaphthalene glutathione-lyase (epoxide-forming) (EC 2.5.1.18), encoded by MGST1 or GSTO2 or GSTP1 or MGST2 or GSTM1 or GSTM5 or GSTM3 or MGST3 or GSTO1 or GSTM4 or GSTA4 or GSTA3 or GSTA5 or GSTK1 or GSTM2 or GSTA1 or GSTA2. KEGG R07023; MetaNetX MNXR110735.
- 1-nitronaphthalene-7,8-oxide + GSH + H+ → 1-nitro-7-glutathionyl-8-hydroxy-7,8-dihydronaphthalene in the cytosol. 1-nitro-7-glutathionyl-8-hydroxy-7,8-dihydronaphthalene glutathione-lyase (epoxide-forming) (EC 2.5.1.18), encoded by MGST1 or GSTO2 or GSTP1 or MGST2 or GSTM1 or GSTM5 or GSTM3 or MGST3 or GSTO1 or GSTM4 or GSTA4 or GSTA3 or GSTA5 or GSTK1 or GSTM2 or GSTA1 or GSTA2. KEGG R07024; MetaNetX MNXR110736.
- 2,2-dichloroacetaldehyde + GSH + H+ → S-(2,2-dichloro-1-hydroxy)ethyl glutathione in the cytosol. S-(2,2-dichloro-1-hydroxy)ethyl-glutathione 2,2-dichloroacetaldehyde-lyase (glutathione-forming) (EC 2.5.1.18), encoded by MGST1 or GSTO2 or GSTP1 or MGST2 or GSTM1 or GSTM5 or GSTM3 or MGST3 or GSTO1 or GSTM4 or GSTA4 or GSTA3 or GSTA5 or GSTK1 or GSTM2 or GSTA1 or GSTA2. KEGG R07091; MetaNetX MNXR110799.
- 1,1-dichloroethylene epoxide + GSH → 2-(S-glutathionyl)acetyl chloride + hydrochloride in the cytosol. 1,1-dichloroethylene-epoxide:glutathione S-(chloroepoxyethyl)transferase [2-(S-glutathionyl)acetyl-chloride-forming] (EC 2.5.1.18), encoded by MGST1 or GSTO2 or GSTP1 or MGST2 or GSTM1 or GSTM5 or GSTM3 or MGST3 or GSTO1 or GSTM4 or GSTA4 or GSTA3 or GSTA5 or GSTK1 or GSTM2 or GSTA1 or GSTA2. KEGG R07092; MetaNetX MNXR110800.
- 2-(S-glutathionyl)acetyl chloride + GSH → 2-(S-glutathionyl)acetyl glutathione + hydrochloride in the cytosol. 2-(S-glutathionyl)acetyl-chloride:glutathione 2-(S-glutathionyl)acetyltransferase (EC 2.5.1.18), encoded by MGST1 or GSTO2 or GSTP1 or MGST2 or GSTM1 or GSTM5 or GSTM3 or MGST3 or GSTO1 or GSTM4 or GSTA4 or GSTA3 or GSTA5 or GSTK1 or GSTM2 or GSTA1 or GSTA2. KEGG R07094; MetaNetX MNXR110802.
- 2-(S-glutathionyl)acetyl glutathione + H2O → 2-S-glutathionyl acetate + GSH in the cytosol. MAR07095, no gene assigned. KEGG R07124; MetaNetX MNXR110831.
- chloroacetyl chloride + GSH → hydrochloride + S-(2-chloroacetyl)glutathione in the cytosol. chloroacetyl-chloride:glutathione S-chloroacetyltransferase (EC 2.5.1.18), encoded by MGST1 or GSTO2 or GSTP1 or MGST2 or GSTM1 or GSTM5 or GSTM3 or MGST3 or GSTO1 or GSTM4 or GSTA4 or GSTA3 or GSTA5 or GSTK1 or GSTM2 or GSTA1 or GSTA2. KEGG R07093; MetaNetX MNXR110801.
- 2-bromoacetaldehyde + GSH → 2 H+ + hydrobromic acid + S-(formylmethyl)glutathione in the cytosol. 2-bromoacetaldehyde:glutathione S-(formylmethyl)transferase (EC 2.5.1.18), encoded by MGST1 or GSTO2 or GSTP1 or MGST2 or GSTM1 or GSTM5 or GSTM3 or MGST3 or GSTO1 or GSTM4 or GSTA4 or GSTA3 or GSTA5 or GSTK1 or GSTM2 or GSTA1 or GSTA2. KEGG R07116; MetaNetX MNXR110824.
- 3 H+ + S-(formylmethyl)glutathione → S-(2-hydroxyethyl)glutathione in the cytosol. MAR07106, no gene assigned. KEGG R07120; MetaNetX MNXR110828.
- 1,2-dibromoethane + GSH → glutathione episulfonium ion + 2 H+ + 2 hydrobromic acid in the cytosol. 1,2-dibromoethane:glutathione ethylenetransferase (episulfonium-forming), encoded by MGST1 or GSTO2 or GSTP1 or MGST2 or GSTT2B or GSTM1 or GSTM5 or GSTM3 or MGST3 or GSTO1 or GSTM4 or GSTA4 or GSTA3 or GSTA5 or GSTK1 or GSTM2 or GSTA1 or GSTA2. KEGG R07113; MetaNetX MNXR110821.
- glutathione episulfonium ion + H2O → S-(2-hydroxyethyl)glutathione in the cytosol. MAR07104, no gene assigned. KEGG R07117; MetaNetX MNXR110825.
- 2-(S-glutathionyl)acetyl chloride + H2O → 2-S-glutathionyl acetate + chloride + H+ in the cytosol. MAR07094, no gene assigned. KEGG R07097; MetaNetX MNXR110805.
- H2O + hypochlorite ⇌ chloride + H+ + H2O2 in the cytosol. chloride:hydrogen-peroxide oxidoreductase (hypochlorite-forming) (EC 1.11.1.7), encoded by PRDX6 or EPX or PXDN or LPO. PMID 10753880. Rhea 28218; KEGG R09564; MetaNetX MNXR103687.
- H+ + NADPH + naphthalene + O2 → (1R,2S)-naphthalene 1,2-oxide + H2O + NADP+ in the cytosol. naphthalene, NADPH:oxygen oxidoreductase (RH-hydroxylating or -epoxidizing) (EC 1.14.14.1), encoded by CYP3A43 or CYP3A5 or CYP2C18 or CYP1B1 or CYP2C9 or CYP2C8 or CYP1A1 or CYP3A4 or CYP3A7 or CYP2C19. KEGG R07000; MetaNetX MNXR110713.
- (1R,2S)-naphthalene 1,2-oxide + H2O → 1,2-dihydronaphthalene-1,2-diol in the cytosol. (1R,2S)-naphthalene 1,2-oxide hydrolase (EC 3.3.2.9), encoded by EPHX1. KEGG R07013; MetaNetX MNXR110726.
- 1,2-dihydronaphthalene-1,2-diol + NADP+ → H+ + NADPH + naphthalene-1,2-diol in the cytosol. 1,2-Dihydronaphthalene-1,2-diol dehydrogenase (EC 1.3.1.20), encoded by DHDH or AKR1C2 or AKR1C1 or AKR1C3 or AKR1C4. KEGG R07015; MetaNetX MNXR97389.
- naphthalene-1,2-diol → 1,2-naphthoquinone + 2 H+ in the cytosol. MAR07006, no gene assigned. KEGG R07017; MetaNetX MNXR110729.
- 1,2-dihydronaphthalene-1,2-diol + H+ + NADPH + O2 → 1,2-dihydroxy-3,4-epoxy-1,2,3,4-tetrahydronaphthalene + H2O + NADP+ in the cytosol. 1,2-Dihydronaphthalene-1,2-diol, NADPH:oxygen oxidoreductase (RH-hydroxylating or -epoxidizing), no gene assigned. KEGG R07016; MetaNetX MNXR110728.
- (1R,2S)-naphthalene 1,2-oxide → 1-naphthol in the cytosol. MAR07008, no gene assigned. KEGG R07009; MetaNetX MNXR110722.
- 1-naphthol + H+ + NADPH + O2 → 1,4-dihydroxynaphthalene + H2O + NADP+ in the cytosol. MAR07009, no gene assigned. KEGG R07018; MetaNetX MNXR110730.
- 1,4-dihydroxynaphthalene → 1,4-naphthoquinone + 2 H+ in the cytosol. MAR07010, no gene assigned. KEGG R07019; MetaNetX MNXR110731.
- (1R,2S)-naphthalene 1,2-oxide → 2-naphthol in the cytosol. MAR07011, no gene assigned. KEGG R07011; MetaNetX MNXR110724.
- 2-naphthol + H+ + NADPH + O2 → H2O + NADP+ + naphthalene-1,2-diol in the cytosol. beta-Naphthol, NADPH:oxygen oxidoreductase (RH-hydroxylating or -epoxidizing), no gene assigned. KEGG R07020; MetaNetX MNXR110732.
- H+ + NADPH + naphthalene + O2 → (1S,2R)-naphthalene 1,2-oxide + H2O + NADP+ in the cytosol. Naphthalene, NADPH:oxygen oxidoreductase (RH-hydroxylating or -epoxidizing) (EC 1.14.14.1), encoded by CYP3A43 or CYP3A5 or CYP2C18 or CYP1B1 or CYP2C9 or CYP2C8 or CYP1A1 or CYP3A4 or CYP3A7 or CYP2C19. KEGG R07001; MetaNetX MNXR110714.
- (1S,2R)-naphthalene 1,2-oxide + H2O → 1,2-dihydronaphthalene-1,2-diol in the cytosol. (1S,2R)-naphthalene 1,2-oxide hydrolase (EC 3.3.2.9), encoded by EPHX1. KEGG R07014; MetaNetX MNXR110727.
- (1S,2R)-naphthalene 1,2-oxide → 1-naphthol in the cytosol. MAR07015, no gene assigned. KEGG R07010; MetaNetX MNXR110723.
- (1S,2R)-naphthalene 1,2-oxide → 2-naphthol in the cytosol. MAR07016, no gene assigned. KEGG R07012; MetaNetX MNXR110725.
- aflatoxin B1 + H+ + NADPH + O2 → aflatoxin Q1 + H2O + NADP+ in the cytosol. MAR07017 (EC 1.14.14.1), encoded by CYP3A43 or CYP3A5 or CYP2C18 or CYP1B1 or CYP2C9 or CYP2C8 or CYP1A1 or CYP3A4 or CYP3A7 or CYP2C19. KEGG R09404; MetaNetX MNXR112828.
- aflatoxin B1 + H+ + NADPH + O2 → aflatoxin M1 + H2O + NADP+ in the cytosol. MAR07018 (EC 1.14.14.1), encoded by CYP1A2. KEGG R09405; MetaNetX MNXR112829.
- aflatoxin M1 + H+ + NADPH + O2 ⇌ aflatoxin M1-8,9-epoxide + H2O + NADP+ in the cytosol. MAR07019 (EC 1.14.14.1), encoded by CYP3A43 or CYP3A5 or CYP2C18 or CYP1B1 or CYP2C9 or CYP2C8 or CYP1A1 or CYP3A4 or CYP3A7 or CYP2C19. KEGG R09406; MetaNetX MNXR112830.
- aflatoxin B1 + H+ + NADPH + O2 → aflatoxin B1-endo-8,9-epoxide + H2O + NADP+ in the cytosol. MAR07020 (EC 1.14.14.1), encoded by CYP1A2. KEGG R09407; MetaNetX MNXR112831.
- aflatoxin B1 + H+ + NADPH + O2 → aflatoxin B1-exo-8,9-epoxide + H2O + NADP+ in the cytosol. MAR07021 (EC 1.14.14.1), encoded by CYP3A43 or CYP3A5 or CYP2C18 or CYP1B1 or CYP2C9 or CYP2C8 or CYP1A1 or CYP3A4 or CYP3A7 or CYP2C19. KEGG R09408; MetaNetX MNXR112832.
- aflatoxin B1-exo-8,9-epoxide + H2O → aflatoxin B1 diol in the cytosol. epoxide hydrolase (EC 3.3.2.9), encoded by EPHX1. KEGG R09410; MetaNetX MNXR112834.
- aflatoxin B1 diol → aflatoxin B1 dialdehyde + H+ in the cytosol. MAR07024, no gene assigned. KEGG R09411; MetaNetX MNXR112835.
- aflatoxin B1 dialdehyde + 2 H+ → 1,2,3,4-tetrahydro-alpha,7-dihydroxy-beta-(hydroxymethyl)-9-methoxy-3,4-dioxocyclopenta[c][1]benzopyran-6-propanal in the cytosol. MAR07025 (EC 1.1.1.11), encoded by AKR7A2 or AKR7A3. KEGG R09412; MetaNetX MNXR112836.
- 1,2,3,4-tetrahydro-alpha,7-dihydroxy-beta-(hydroxymethyl)-9-methoxy-3,4-dioxocyclopenta[c][1]benzopyran-6-propanal + 3 H+ → 6-[2,3-dihydroxy-1-(hydroxymethyl)propyl]-1,2-dihydro-7-hydroxy-9-methoxy-cyclopenta[c][1]benzopyran-3,4-dione in the cytosol. MAR07026 (EC 1.1.1.11), encoded by AKR7A2 or AKR7A3. KEGG R09414; MetaNetX MNXR112838.
- aflatoxin B1 dialdehyde + 2 H+ → alpha-(1,2-dihydroxyethyl)-1,2,3,4-tetrahydro-7-hydroxy-9-methoxy-3,4-dioxocyclopenta[c][1]benzopyran-6-acetaldehyde in the cytosol. MAR07027 (EC 1.1.1.11), encoded by AKR7A2 or AKR7A3. KEGG R09413; MetaNetX MNXR112837.
- alpha-(1,2-dihydroxyethyl)-1,2,3,4-tetrahydro-7-hydroxy-9-methoxy-3,4-dioxocyclopenta[c][1]benzopyran-6-acetaldehyde + 3 H+ → 6-[2,3-dihydroxy-1-(hydroxymethyl)propyl]-1,2-dihydro-7-hydroxy-9-methoxy-cyclopenta[c][1]benzopyran-3,4-dione in the cytosol. MAR07028 (EC 1.1.1.11), encoded by AKR7A2 or AKR7A3. KEGG R09415; MetaNetX MNXR112839.
- H+ + NADPH + O2 + trichloroethene → H2O + NADP+ + TAG epoxide in the cytosol. trichloroethene, NADPH:oxygen oxidoreductase (RH-hydroxylating or -epoxidizing) (EC 1.14.14.1), encoded by CYP3A43 or CYP3A5 or CYP2C18 or CYP1B1 or CYP2C9 or CYP2C8 or CYP1A1 or CYP3A4 or CYP3A7 or CYP2C19. KEGG R07098; MetaNetX MNXR110806.
- TAG epoxide → dichloroacetyl chloride in the cytosol. MAR07031, no gene assigned. KEGG R07102; MetaNetX MNXR110810.
- dichloroacetyl chloride + 2 NADPH + O2 → chloride + dichloroacetate + H2O + 2 NADP+ in the cytosol. MAR07032, no gene assigned. KEGG R07103; MetaNetX MNXR110811.
- H+ + NADPH + O2 + trichloroethene → chloral + H2O + NADP+ in the cytosol. trichloroethene, NADPH:oxygen oxidoreductase (RH-hydroxylating or -epoxidizing) (EC 1.14.14.1), encoded by CYP3A43 or CYP3A5 or CYP2C18 or CYP1B1 or CYP2C9 or CYP2C8 or CYP1A1 or CYP3A4 or CYP3A7 or CYP2C19. KEGG R07099; MetaNetX MNXR110807.
- chloral + H2O → chloral hydrate in the cytosol. MAR07034, no gene assigned. KEGG R07101; MetaNetX MNXR110809.
- chloral hydrate + NAD+ → 2 H+ + NADH + trichloroacetate in the cytosol. Chloral:NAD(P)+ oxidoreductase (EC 1.2.1.5), encoded by ALDH3B1 or ALDH3A1 or ALDH3B2 or ALDH1A3. KEGG R07104; MetaNetX MNXR110812.
- NADPH + trichloroacetate → chloride + dichloroacetate + NADP+ in the cytosol. MAR07037, no gene assigned. KEGG R07123; MetaNetX MNXR110830.
- chloral hydrate + H+ + NADH → H2O + NAD+ + trichloroethanol in the cytosol. trichloroethanol:NAD+ oxidoreductase (EC 1.1.1.1), encoded by ADHFE1 or ADH6 or ADH1A or ADH7 or ADH1B or ADH5 or ADH4 or ADH1C. KEGG R07105; MetaNetX MNXR110813.
- H+ + 2 NADPH + 2 O2 + trichloroethanol → 3 H2O + 2 NADP+ + trichloroacetate in the cytosol. trichloroethanol, NADPH:oxygen oxidoreductase (RH-hydroxylating or -epoxidizing) (EC 1.14.14.1), encoded by CYP3A43 or CYP3A5 or CYP2C18 or CYP1B1 or CYP2C9 or CYP2C8 or CYP1A1 or CYP3A4 or CYP3A7 or CYP2C19. KEGG R07107; MetaNetX MNXR110815.
- trichloroethanol + UDP-glucuronate → H+ + trichloroethanol glucuronide + UDP in the cytosol. UDP-glucuronate beta-D-glucuronosyltransferase (EC 2.4.1.17), encoded by UGT2B10 or UGT2A3 or UGT2B28 or UGT3A1 or UGT2B4 or UGT1A6 or UGT3A2 or UGT2B7 or UGT2A1 or UGT2B15 or UGT2B17 or UGT2B11 or UGT1A5 or UGT1A9 or UGT1A1 or UGT1A8 or UGT1A10 or UGT1A3 or UGT1A7 or UGT1A4. KEGG R07106; MetaNetX MNXR110814.
- bromobenzene + H+ + NADPH + O2 → bromobenzene-3,4-oxide + H2O + NADP+ in the cytosol. bromobenzene, NADPH:oxygen oxidoreductase (RH-hydroxylating or -epoxidizing) (EC 1.14.14.1), encoded by CYP3A43 or CYP3A5 or CYP2C18 or CYP1B1 or CYP2C9 or CYP2C8 or CYP1A1 or CYP3A4 or CYP3A7 or CYP2C19. KEGG R07066; MetaNetX MNXR110774.
- bromobenzene-3,4-oxide + H2O → bromobenzene-3,4-dihydrodiol in the cytosol. bromobenzene-3,4-oxide hydrolase (EC 3.3.2.9), encoded by EPHX1. KEGG R07071; MetaNetX MNXR110779.
- bromobenzene-3,4-dihydrodiol → 4-bromocatechol + 2 H+ in the cytosol. MAR07047, no gene assigned. KEGG R07078; MetaNetX MNXR110786.
- 4-bromocatechol → 4-bromo-3,5-cyclohexadiene-1,2-dione + 2 H+ in the cytosol. MAR07046, no gene assigned. KEGG R07077; MetaNetX MNXR110785.
- bromobenzene-3,4-oxide → 4-bromophenol in the cytosol. MAR07043, no gene assigned. KEGG R07073; MetaNetX MNXR110781.
- 4-bromophenol + H+ + NADPH + O2 → 4-bromophenol-2,3-epoxide + H2O + NADP+ in the cytosol. 4-bromophenol, NADPH:oxygen oxidoreductase (RH-hydroxylating or -epoxidizing) (EC 1.14.14.1), encoded by CYP2E1. KEGG R07075; MetaNetX MNXR110783.
- 4-bromophenol-2,3-epoxide → 4-bromocatechol in the cytosol. MAR07045, no gene assigned. KEGG R07076; MetaNetX MNXR110784.
- bromobenzene + H+ + NADPH + O2 ⇌ bromobenzene-2,3-oxide + H2O + NADP+ in the cytosol. bromobenzene, NADPH:oxygen oxidoreductase (RH-hydroxylating or -epoxidizing) (EC 1.14.14.1), encoded by CYP3A43 or CYP3A5 or CYP2C18 or CYP1B1 or CYP2C9 or CYP2C8 or CYP1A1 or CYP3A4 or CYP3A7 or CYP2C19. KEGG R07068; MetaNetX MNXR110776.
- 2-bromophenol ⇌ bromobenzene-2,3-oxide in the cytosol. MAR07049, no gene assigned. KEGG R07074; MetaNetX MNXR110782.
- bromobenzene-2,3-oxide + H2O → bromobenzene-2,3-dihydrodiol in the cytosol. bromobenzene-2,3-oxide hydrolase (EC 3.3.2.9), encoded by EPHX1. KEGG R07072; MetaNetX MNXR110780.
- 7,12-dimethylbenz[a]anthracene + H+ + NADPH + O2 → 1a,11b-dihydro-4,9-dimethylbenz[a]anthra[3,4-b]oxirene + H2O + NADP+ in the cytosol. MAR07052 (EC 1.14.14.1), encoded by CYP1B1. KEGG R09416; MetaNetX MNXR112840.
- 1a,11b-dihydro-4,9-dimethylbenz[a]anthra[3,4-b]oxirene + H2O → trans-3,4-dihydro-3,4-dihydroxy-7,12-dimethylbenz[a]anthracene in the cytosol. microsomal epoxide hydrolase (EC 3.3.2.9), encoded by EPHX1. KEGG R09417; MetaNetX MNXR112841.
- H+ + NADPH + O2 + trans-3,4-dihydro-3,4-dihydroxy-7,12-dimethylbenz[a]anthracene → (1aalpha,2beta,3alpha,11calpha)-1a,2,3,11c-tetrahydro-6,11-dimethylbenzo[6,7]phenanthro[3,4-b]oxirene-2,3-diol + H2O + NADP+ in the cytosol. MAR07056 (EC 1.14.14.1), encoded by CYP3A43 or CYP3A5 or CYP2C18 or CYP1B1 or CYP2C9 or CYP2C8 or CYP1A1 or CYP3A4 or CYP3A7 or CYP2C19. KEGG R09418; MetaNetX MNXR112842.
- 7,12-dimethylbenz[a]anthracene + H+ + NADPH + O2 → 7-hydroxymethyl-12-methylbenz[a]anthracene + H2O + NADP+ in the cytosol. MAR07053 (EC 1.14.14.1), encoded by CYP3A43 or CYP3A5 or CYP2C18 or CYP1B1 or CYP2C9 or CYP2C8 or CYP1A1 or CYP3A4 or CYP3A7 or CYP2C19. KEGG R09441; MetaNetX MNXR112864.
- 7-hydroxymethyl-12-methylbenz[a]anthracene + PAPS → 7-hydroxymethyl-12-methylbenz[a]anthracene sulfate + PAP in the cytosol. 3'-phosphoadenylyl-sulfate:7-hydroxymethyl-12-methylbenz[a]anthracene sulfotransferase (EC 2.8.2.14), encoded by SULT2A1. KEGG R09444; MetaNetX MNXR112867.
- 7,12-dimethylbenz[a]anthracene + H+ + NADPH + O2 → 7,12-dimethylbenz[a]anthracene 5,6-oxide + H2O + NADP+ in the cytosol. MAR07054 (EC 1.14.14.1), encoded by CYP3A43 or CYP3A5 or CYP2C18 or CYP1B1 or CYP2C9 or CYP2C8 or CYP1A1 or CYP3A4 or CYP3A7 or CYP2C19. KEGG R09442; MetaNetX MNXR112865.
- 7,12-dimethylbenz[a]anthracene 5,6-oxide + H2O → trans-5,6-dihydro-5,6-dihydroxy-7,12-dimethylbenz[a]anthracene in the cytosol. microsomal epoxide hydrolase (EC 3.3.2.9), encoded by EPHX1. KEGG R09443; MetaNetX MNXR112866.
- 4-(n-nitrosomethylamino)-1-(3-pyridyl)-1-butanone + H+ + NADPH → 4-(methylnitrosamino)-1-(3-pyridyl)-1-butanol + NADP+ in the cytosol. carbonyl reductase (EC 1.1.1.146, 1.1.1.184, 1.3.1.20), encoded by DHDH or HSD11B1 or AKR1C2 or CBR1 or CBR3 or AKR1C1 or AKR1C3 or AKR1C4. KEGG R09420; MetaNetX MNXR112844.
- 4-(methylnitrosamino)-1-(3-pyridyl)-1-butanol + H+ + NADPH + O2 → 1-(methylnitrosoamino)-4-(3-pyridinyl)-1,4-butanediol + H2O + NADP+ in the cytosol. MAR07063, encoded by CYP2A13. KEGG R09424; MetaNetX MNXR112848.
- 1-(methylnitrosoamino)-4-(3-pyridinyl)-1,4-butanediol → 5-(3-pyridyl)-2-hydroxytetrahydrofuran + N-nitrosomethanamine in the cytosol. MAR07073, no gene assigned. KEGG R09434; MetaNetX MNXR112858.
- 5-(3-pyridyl)-2-hydroxytetrahydrofuran + NADPH + O2 → gamma-hydroxy-3-pyridinebutanoate + H2O + NADP+ in the cytosol. MAR07074, no gene assigned. KEGG R09439; MetaNetX MNXR112862.
- 4-(methylnitrosamino)-1-(3-pyridyl)-1-butanol + H+ + NADPH + O2 → alpha-[3-[(hydroxymethyl)nitrosoamino]propyl]-3-pyridinemethanol + H2O + NADP+ in the cytosol. MAR07064, encoded by CYP2A13. KEGG R09425; MetaNetX MNXR112849.
- alpha-[3-[(hydroxymethyl)nitrosoamino]propyl]-3-pyridinemethanol → alpha-[3-(nitrosoamino)propyl]-3-pyridinemethanol + formaldehyde in the cytosol. MAR07077, no gene assigned. KEGG R09432; MetaNetX MNXR112856.
- alpha-[3-(nitrosoamino)propyl]-3-pyridinemethanol → 1-(3-pyridinyl)-1,4-butanediol + nitrogen in the cytosol. MAR07075, no gene assigned. KEGG R09436; MetaNetX MNXR112860.
- 1-(3-pyridinyl)-1,4-butanediol + NADPH + O2 → gamma-hydroxy-3-pyridinebutanoate + 2 H+ + H2O + NADP+ in the cytosol. MAR07076, no gene assigned. KEGG R09440; MetaNetX MNXR112863.
- 4-(methylnitrosamino)-1-(3-pyridyl)-1-butanol + UDP-glucuronate → 4-(methylnitrosamino)-1-(3-pyridyl)-1-butanol glucuronide + UDP in the cytosol. MAR07065 (EC 2.4.1.17), encoded by UGT2B10 or UGT2A3 or UGT2B28 or UGT3A1 or UGT2B4 or UGT1A6 or UGT3A2 or UGT2B7 or UGT2A1 or UGT2B15 or UGT2B17 or UGT2B11 or UGT1A5 or UGT1A9 or UGT1A1 or UGT1A8 or UGT1A10 or UGT1A3 or UGT1A7 or UGT1A4. KEGG R09426; MetaNetX MNXR112850.
- 4-(methylnitrosamino)-1-(3-pyridyl)-1-butanol + UDP-glucuronate → NNAL-N-glucuronide + UDP in the cytosol. MAR07066 (EC 2.4.1.17), encoded by UGT2B10 or UGT2A3 or UGT2B28 or UGT3A1 or UGT2B4 or UGT1A6 or UGT3A2 or UGT2B7 or UGT2A1 or UGT2B15 or UGT2B17 or UGT2B11 or UGT1A5 or UGT1A9 or UGT1A1 or UGT1A8 or UGT1A10 or UGT1A3 or UGT1A7 or UGT1A4. KEGG R09427; MetaNetX MNXR112851.
- 4-(methylnitrosamino)-1-(3-pyridyl)-1-butanol + H+ + NADPH + O2 → 4-(methylnitrosamino)-1-(3-pyridyl-N-oxide)-1-butanol + H2O + NADP+ in the cytosol. MAR07067, no gene assigned. KEGG R09430; MetaNetX MNXR112854.
- 4-(n-nitrosomethylamino)-1-(3-pyridyl)-1-butanone + H+ + NADPH + O2 → 4-[(hydroxymethyl)nitrosoamino]-1-(3-pyridinyl)-1-butanone + H2O + NADP+ in the cytosol. MAR07060 (EC 1.14.14.1), encoded by CYP3A43 or CYP3A5 or CYP2C18 or CYP1B1 or CYP2C9 or CYP2C8 or CYP1A1 or CYP3A4 or CYP3A7 or CYP2C19. KEGG R09421; MetaNetX MNXR112845.
- 4-[(hydroxymethyl)nitrosoamino]-1-(3-pyridinyl)-1-butanone → 4-(nitrosoamino)-1-(3-pyridinyl)-1-butanone + formaldehyde in the cytosol. MAR07068, no gene assigned. KEGG R09431; MetaNetX MNXR112855.
- 4-(nitrosoamino)-1-(3-pyridinyl)-1-butanone → 4-hydroxy-1-(3-pyridinyl)-1-butanone + nitrogen in the cytosol. MAR07069, no gene assigned. KEGG R09435; MetaNetX MNXR112859.
- 4-hydroxy-1-(3-pyridinyl)-1-butanone + NADPH + O2 → 3-succinoylpyridine + H+ + H2O + NADP+ in the cytosol. MAR07070, no gene assigned. KEGG R09438; MetaNetX MNXR112861.
- 4-(n-nitrosomethylamino)-1-(3-pyridyl)-1-butanone + H+ + NADPH + O2 → 4-hydroxy-4-(methylnitrosoamino)-1-(3-pyridinyl)-1-butanone + H2O + NADP+ in the cytosol. MAR07061 (EC 1.14.14.1), encoded by CYP2D6 or CYP2E1 or CYP2A13 or CYP2A7 or CYP2A6. KEGG R09423; MetaNetX MNXR112847.
- 4-hydroxy-4-(methylnitrosoamino)-1-(3-pyridinyl)-1-butanone → 4-oxo-1-(3-pyridyl)-1-butanone + N-nitrosomethanamine in the cytosol. MAR07071, no gene assigned. KEGG R09433; MetaNetX MNXR112857.
- 4-oxo-1-(3-pyridyl)-1-butanone + H+ + NADPH + O2 → 3-succinoylpyridine + H2O + NADP+ in the cytosol. MAR07072, no gene assigned. KEGG R09437.
- 4-(n-nitrosomethylamino)-1-(3-pyridyl)-1-butanone + H+ + NADPH + O2 → 4-(methylnitrosamino)-1-(1-oxido-3-pyridinyl)-1-butanone + H2O + NADP+ in the cytosol. MAR07062, no gene assigned. KEGG R09429; MetaNetX MNXR112853.
- 1-nitronaphthalene + 2 H+ + NADPH + O2 → 1-nitronaphthalene-5,6-oxide + H2O + NADP+ in the cytosol. 1-nitronaphthalene, NADPH:oxygen oxidoreductase (RH-hydroxylating or -epoxidizing) (EC 1.14.14.1), encoded by CYP3A43 or CYP3A5 or CYP2C18 or CYP1B1 or CYP2C9 or CYP2C8 or CYP1A1 or CYP3A4 or CYP3A7 or CYP2C19. KEGG R07022; MetaNetX MNXR110734.
- 1-nitronaphthalene-5,6-oxide + H2O → 1-nitro-5,6-dihydroxy-dihydronaphthalene in the cytosol. 1-nitronaphthalene-5,6-oxide hydrolase (EC 3.3.2.9), encoded by EPHX1. KEGG R07027; MetaNetX MNXR110739.
- 1-nitronaphthalene + 2 H+ + NADPH + O2 → 1-nitronaphthalene-7,8-oxide + H2O + NADP+ in the cytosol. 1-nitronaphthalene, NADPH:oxygen oxidoreductase (RH-hydroxylating or -epoxidizing) (EC 1.14.14.1), encoded by CYP3A43 or CYP3A5 or CYP2C18 or CYP1B1 or CYP2C9 or CYP2C8 or CYP1A1 or CYP3A4 or CYP3A7 or CYP2C19. KEGG R07021; MetaNetX MNXR110733.
- 1-nitronaphthalene + 3 H+ → 1-nitrosonaphthalene + H2O in the cytosol. MAR07085, no gene assigned. KEGG R07028; MetaNetX MNXR110740.
- 1-nitrosonaphthalene + 2 H+ → N-hydroxy-1-aminonaphthalene in the cytosol. MAR07086, no gene assigned. KEGG R07029; MetaNetX MNXR110741.
- 2 H+ + N-hydroxy-1-aminonaphthalene → 1-naphthylamine + H2O in the cytosol. MAR07087, no gene assigned. KEGG R07030; MetaNetX MNXR110742.
- 1,1-dichloroethylene + H+ + NADPH + O2 → 2,2-dichloroacetaldehyde + H2O + NADP+ in the cytosol. 1,1-dichloroethylene, NADPH:oxygen oxidoreductase (RH-hydroxylating or -epoxidizing) (EC 1.14.14.1), encoded by CYP3A43 or CYP3A5 or CYP2C18 or CYP1B1 or CYP2C9 or CYP2C8 or CYP1A1 or CYP3A4 or CYP3A7 or CYP2C19. KEGG R07088; MetaNetX MNXR110796.
- 2,2-dichloroacetaldehyde + H2O → 2,2-dichloro-1,1-ethanediol in the cytosol. MAR07090, no gene assigned. KEGG R07095; MetaNetX MNXR110803.
- 1,1-dichloroethylene + H+ + NADPH + O2 → 1,1-dichloroethylene epoxide + H2O + NADP+ in the cytosol. 1,1-dichloroethylene, NADPH:oxygen oxidoreductase (RH-hydroxylating or -epoxidizing) (EC 1.14.14.1), encoded by CYP3A43 or CYP3A5 or CYP2C18 or CYP1B1 or CYP2C9 or CYP2C8 or CYP1A1 or CYP3A4 or CYP3A7 or CYP2C19. KEGG R07089; MetaNetX MNXR110797.
- 1,1-dichloroethylene + H+ + NADPH + O2 → chloroacetyl chloride + H2O + NADP+ in the cytosol. 1,1-dichloroethylene, NADPH:oxygen oxidoreductase (RH-hydroxylating or -epoxidizing) (EC 1.14.14.1), encoded by CYP3A43 or CYP3A5 or CYP2C18 or CYP1B1 or CYP2C9 or CYP2C8 or CYP1A1 or CYP3A4 or CYP3A7 or CYP2C19. KEGG R07090; MetaNetX MNXR110798.
- chloroacetyl chloride + H2O → chloride + chloroacetic acid + 2 H+ in the cytosol. MAR07098, no gene assigned. KEGG R07096; MetaNetX MNXR110804.
- 1,2-dibromoethane + NADPH + O2 → 2-bromoacetaldehyde + H2O + hydrobromic acid + NADP+ in the cytosol. 1,2-dibromoethane,NADPH:oxygen oxidoreductase (RH-hydroxylating or -epoxidizing) (EC 1.14.14.1), encoded by CYP2E1. KEGG R07112; MetaNetX MNXR110820.
- PAPS + PNP → 4-nitrophenyl-sulfate + H+ + PAP in the cytosol. MAR07688 (EC 2.8.2.1), encoded by SULT1A1 or SULT1A2 or SULT1A4 or SULT1A3. MetaNetX MNXR95042.
- debrisoquin + H+ + NADPH + O2 → 4-hydroxy-debrisoquine + H2O + NADP+ in the cytosol. MAR08032 (EC 1.14.13.-), encoded by CYP2C9 or CYP2C19. MetaNetX MNXR102280.
- H+ + NADPH + O2 + PNP → 4-nitrocatechol + H2O + NADP+ in the cytosol. MAR08034 (EC 1.14.13.-), encoded by CYP2E1. MetaNetX MNXR102281.
- H+ + lauric acid + NADPH + O2 → 12-hydroxydodecanoic acid + H2O + NADP+ in the cytosol. MAR08036 (EC 1.14.15.3), encoded by CYP4A22 or CYP4A11. MetaNetX MNXR99233.
- H+ + myristic acid + NADPH + O2 → 14-hydroxytetradecanoic acid + H2O + NADP+ in the cytosol. MAR08037 (EC 1.14.15.3), encoded by CYP4A22 or CYP4A11. MetaNetX MNXR99236.
- H+ + NADPH + O2 + palmitate → 16-hydroxyhexadecanoic acid + H2O + NADP+ in the cytosol. Hexadecanoic acid:fatty acid omega-hydroxylase (EC 1.14.15.3), encoded by CYP4A22 or CYP4A11. Rhea 40199; KEGG R09451; MetaNetX MNXR99233.
- coumarin + H+ + NADPH + O2 → H2O + NADP+ + umbelliferone in the cytosol. MAR08040 (EC 1.14.14.1), encoded by CYP2A13 or CYP2A7 or CYP2A6. MetaNetX MNXR102272.
- antipyrine + H+ + NADPH + 0.5 O2 → edaravone + methanol + NADP+ in the cytosol. MAR08043 (EC 1.14.14.1), encoded by CYP2C18. MetaNetX MNXR102273.
- H+ + NADPH + O2 + omeprazole → 5-hydroxy-omeprazole + H2O + NADP+ in the cytosol. MAR08046 (EC 1.14.13.-), encoded by CYP2C19. MetaNetX MNXR102274.
- H+ + NADPH + O2 + paclitaxel → 6-hydroxypaclitaxel + H2O + NADP+ in the cytosol. MAR08049 (EC 1.14.14.1), encoded by CYP2C8. MetaNetX MNXR102275.
- H+ + NADPH + O2 + tolbutamide → 4-hydroxy-tolbutamide + H2O + NADP+ in the cytosol. MAR08052 (EC 1.14.13.-), encoded by CYP2C9. MetaNetX MNXR102276.
- H+ + NADPH + nifedipine + O2 → H2O + hydroxy-nifedipine + NADP+ in the cytosol. MAR08055 (EC 1.14.13.32), encoded by CYP3A4. MetaNetX MNXR102284.
- ebastine + H+ + NADPH + O2 → H2O + hydroxylated-ebastine + NADP+ in the endoplasmic reticulum. MAR08059 (EC 1.14.14.1), encoded by CYP4F12. MetaNetX MNXR102292.
- H+ + limonene + NADPH + O2 → (-)-trans-carveol + H2O + NADP+ in the cytosol. MAR08596 (EC 1.14.13.80), encoded by CYP2C9 or CYP2C19. MetaNetX MNXR102277.
- H+ + limonene + NADPH + O2 → H2O + NADP+ + perillyl alcohol in the cytosol. MAR08598, encoded by CYP2C9 or CYP2C19. MetaNetX MNXR102278.
- (+)-alpha-pinene + H+ + NADPH + O2 → alpha-pinene-oxide + H2O + NADP+ in the cytosol. MAR08601, encoded by CYP2C9 or CYP2C19. MetaNetX MNXR102279.
- H+ + hypochlorite + nitrite ⇌ H2O + nitryl-chloride in the cytosol. MAR06536 (EC 1.11.1.7), encoded by PRDX6 or EPX or PXDN or LPO. PMID 9450756. MetaNetX MNXR103688.
- 4-nitrophenyl-phosphate + H2O → Pi + PNP in the extracellular. 4-nitrophenyl phosphate phosphohydrolase (EC 3.1.3.1, 3.1.3.2, 3.1.3.41), encoded by ALDH3B1 or ACP3 or ACP5 or ACP2 or ACP4 or PXYLP1 or ALPL or ACP6 or ALPP or ALPG or ALPI or ALDH1A3. PMID 11797369, 1730777, 388794. Rhea 21664; KEGG R03024; MetaNetX MNXR105353, MNXR107896.
- benzo[a]pyrene + H+ + NADPH + O2 → H2O + NADP+ + Benzo[A]Pyrene-2,3-Oxide in the cytosol. Unspecific Monooxygenase (EC 1.14.14.1), no gene assigned. MetaNetX MNXR104048.
- H2O + Benzo[A]Pyrene-2,3-Oxide → Benzo[A]Pyrene-2,3-Diol in the cytosol. Microsomal Epoxide Hydrolase (EC 3.3.2.9), encoded by EPHX2. MetaNetX MNXR104049.
- H+ + NADPH + O2 + benzo[a]pyrene → H2O + NADP+ + Benzo[A]Pyrene-2,3-Oxide in the endoplasmic reticulum. Unspecific Monooxygenase (EC 1.14.14.1), encoded by CYP3A43 or CYP2D6 or CYP3A5 or CYP2C18 or CYP2E1 or CYP2J2 or CYP19A1 or CYP1B1 or CYP2C9 or CYP2C8 or CYP1A1 or CYP1A2 or CYP4B1 or CYP3A4 or CYP3A7 or CYP2S1 or CYP4F11 or CYP4Z1 or CYP4F12 or CYP4X1 or CYP4F8 or CYP2B6 or CYP2F1 or CYP2A13 or CYP2A7 or CYP2A6. MetaNetX MNXR104048.
- H2O + Benzo[A]Pyrene-2,3-Oxide → Benzo[A]Pyrene-2,3-Diol in the endoplasmic reticulum. Microsomal Epoxide Hydrolase (EC 3.3.2.9), encoded by EPHX1. MetaNetX MNXR104049.
- H2O + Benzo[A]Pyrene-2,3-Oxide → Benzo[A]Pyrene-2,3-Diol in the peroxisome. Microsomal Epoxide Hydrolase (EC 3.3.2.9), encoded by EPHX2. MetaNetX MNXR104049.
- H2O + benzo[a]pyrene-4,5-oxide → 2 H+ + Benzo[A]Pyrene-4,5-Diol in the endoplasmic reticulum. Microsomal Epoxide Hydrolase (EC 3.3.2.9), encoded by EPHX1. MetaNetX MNXR104050.
- H2O + benzo[a]pyrene-4,5-oxide → 2 H+ + Benzo[A]Pyrene-4,5-Diol in the peroxisome. Microsomal Epoxide Hydrolase (EC 3.3.2.9), encoded by EPHX2. MetaNetX MNXR104050.
- H2O + benzo[a]pyrene-9,10-oxide → 2 H+ + Benzo[A]Pyrene-9,10-Diol in the endoplasmic reticulum. Microsomal Epoxide Hydrolase (EC 3.3.2.9), encoded by EPHX1. MetaNetX MNXR104051.
- H2O + benzo[a]pyrene-9,10-oxide → 2 H+ + Benzo[A]Pyrene-9,10-Diol in the peroxisome. Microsomal Epoxide Hydrolase (EC 3.3.2.9), encoded by EPHX2. MetaNetX MNXR104051.
- 7,12-dimethylbenz[a]anthracene + H+ + NADPH + O2 → H2O + NADP+ + 7,12-Dimethylbenz[A]Anthracene-3,4-Oxide in the cytosol. Unspecific Monooxygenase (EC 1.14.14.1), no gene assigned. MetaNetX MNXR104052.
- H2O + 7,12-Dimethylbenz[A]Anthracene-3,4-Oxide → 7,12-Dimethylbenz[A]Anthracene-3,4-Diol in the cytosol. Microsomal Epoxide Hydrolase (EC 3.3.2.9), encoded by EPHX2. MetaNetX MNXR104053.
- H+ + NADPH + O2 + 7,12-Dimethylbenz[A]Anthracene-3,4-Diol → H2O + NADP+ + 7,12-Dimethylbenz[A]Anthracene-3,4-Diol-1,2-Epoxide in the cytosol. Unspecific Monooxygenase (EC 1.14.14.1), no gene assigned. MetaNetX MNXR104054.
- H+ + NADPH + O2 + 7,12-dimethylbenz[a]anthracene → H2O + NADP+ + 7,12-Dimethylbenz[A]Anthracene-3,4-Oxide in the endoplasmic reticulum. Unspecific Monooxygenase (EC 1.14.14.1), encoded by CYP3A43 or CYP2D6 or CYP3A5 or CYP2C18 or CYP2E1 or CYP2J2 or CYP19A1 or CYP1B1 or CYP2C9 or CYP2C8 or CYP1A1 or CYP1A2 or CYP4B1 or CYP3A4 or CYP3A7 or CYP2S1 or CYP4F11 or CYP4Z1 or CYP4F12 or CYP4X1 or CYP4F8 or CYP2B6 or CYP2F1 or CYP2A13 or CYP2A7 or CYP2A6. MetaNetX MNXR104052.
- H2O + 7,12-Dimethylbenz[A]Anthracene-3,4-Oxide → 7,12-Dimethylbenz[A]Anthracene-3,4-Diol in the endoplasmic reticulum. Microsomal Epoxide Hydrolase (EC 3.3.2.9), encoded by EPHX1. MetaNetX MNXR104053.
- H+ + NADPH + O2 + 7,12-Dimethylbenz[A]Anthracene-3,4-Diol → H2O + NADP+ + 7,12-Dimethylbenz[A]Anthracene-3,4-Diol-1,2-Epoxide in the endoplasmic reticulum. Unspecific Monooxygenase (EC 1.14.14.1), encoded by CYP3A43 or CYP2D6 or CYP3A5 or CYP2C18 or CYP2E1 or CYP2J2 or CYP19A1 or CYP1B1 or CYP2C9 or CYP2C8 or CYP1A1 or CYP1A2 or CYP4B1 or CYP3A4 or CYP3A7 or CYP2S1 or CYP4F11 or CYP4Z1 or CYP4F12 or CYP4X1 or CYP4F8 or CYP2B6 or CYP2F1 or CYP2A13 or CYP2A7 or CYP2A6. MetaNetX MNXR104054.
- H2O + 7,12-Dimethylbenz[A]Anthracene-3,4-Oxide → 7,12-Dimethylbenz[A]Anthracene-3,4-Diol in the peroxisome. Microsomal Epoxide Hydrolase (EC 3.3.2.9), encoded by EPHX2. MetaNetX MNXR104053.
- H+ + NADPH + O2 + Dibenzo[A,L]Pyrene → H2O + NADP+ + Dibenzo[A,L]Pyrene-11,12-Epoxide in the cytosol. Unspecific Monooxygenase (EC 1.14.14.1), no gene assigned. MetaNetX MNXR104055.
- H2O + Dibenzo[A,L]Pyrene-11,12-Epoxide → Dibenzo[A,L]Pyrene-11,12-Diol in the cytosol. Microsomal Epoxide Hydrolase (EC 3.3.2.9), encoded by EPHX2. MetaNetX MNXR104056.
- NADPH + O2 + Dibenzo[A,L]Pyrene-11,12-Diol → H+ + H2O + NADP+ + Dibenzo[A,L]Pyrene-11,12-Diol-13,14-Epoxide in the cytosol. Unspecific Monooxygenase (EC 1.14.14.1), no gene assigned. MetaNetX MNXR104057.
- H+ + NADPH + O2 + Dibenzo[A,L]Pyrene → H2O + NADP+ + Dibenzo[A,L]Pyrene-11,12-Epoxide in the endoplasmic reticulum. Unspecific Monooxygenase (EC 1.14.14.1), encoded by CYP3A43 or CYP2D6 or CYP3A5 or CYP2C18 or CYP2E1 or CYP2J2 or CYP19A1 or CYP1B1 or CYP2C9 or CYP2C8 or CYP1A1 or CYP1A2 or CYP4B1 or CYP3A4 or CYP3A7 or CYP2S1 or CYP4F11 or CYP4Z1 or CYP4F12 or CYP4X1 or CYP4F8 or CYP2B6 or CYP2F1 or CYP2A13 or CYP2A7 or CYP2A6. MetaNetX MNXR104055.
- H2O + Dibenzo[A,L]Pyrene-11,12-Epoxide → Dibenzo[A,L]Pyrene-11,12-Diol in the endoplasmic reticulum. Microsomal Epoxide Hydrolase (EC 3.3.2.9), encoded by EPHX1. MetaNetX MNXR104056.
- NADPH + O2 + Dibenzo[A,L]Pyrene-11,12-Diol → H+ + H2O + NADP+ + Dibenzo[A,L]Pyrene-11,12-Diol-13,14-Epoxide in the endoplasmic reticulum. Unspecific Monooxygenase (EC 1.14.14.1), encoded by CYP3A43 or CYP2D6 or CYP3A5 or CYP2C18 or CYP2E1 or CYP2J2 or CYP19A1 or CYP1B1 or CYP2C9 or CYP2C8 or CYP1A1 or CYP1A2 or CYP4B1 or CYP3A4 or CYP3A7 or CYP2S1 or CYP4F11 or CYP4Z1 or CYP4F12 or CYP4X1 or CYP4F8 or CYP2B6 or CYP2F1 or CYP2A13 or CYP2A7 or CYP2A6. MetaNetX MNXR104057.
- H2O + Dibenzo[A,L]Pyrene-11,12-Epoxide → Dibenzo[A,L]Pyrene-11,12-Diol in the peroxisome. Microsomal Epoxide Hydrolase (EC 3.3.2.9), encoded by EPHX2. MetaNetX MNXR104056.
Boundary reactions, extracellular, leaves the system: lovastatin-hydroxyacid form; pitavastatin-M13.

Subsystem: Xenobiotics metabolism